A KEGG organism pathway
Organism: Corynebacterium sp. 21KM1197
Projected from a reference pathway through KEGG orthologs, so not all of it need apply to this organism.
Only part of this genome's gene assignments is listed here.

Reactions:
Enzyme N6-(dihydrolipoyl)lysine <=> Enzyme N6-(lipoyl)lysine. Enzyme N6-(dihydrolipoyl)lysine + NAD+ <=> Enzyme N6-(lipoyl)lysine + NADH + H+ (R07618, EC 1.8.1.4). Catalysed by dihydrolipoyl dehydrogenase: lpdA (OLW90_01150).
Pyruvate + Thiamin diphosphate => 2-(alpha-Hydroxyethyl)thiamine diphosphate. Pyruvate + Thiamin diphosphate <=> 2-(alpha-Hydroxyethyl)thiamine diphosphate + CO2 (R00014, EC 1.2.4.1). Catalysed by pyruvate dehydrogenase E1 component: aceE (OLW90_08010).
2-(alpha-Hydroxyethyl)thiamine diphosphate + Enzyme N6-(lipoyl)lysine <=> [Dihydrolipoyllysine-residue acetyltransferase] S-acetyldihydrolipoyllysine + Thiamin diphosphate (R03270, EC 1.2.4.1). Catalysed by pyruvate dehydrogenase E1 component: aceE.

This pathway is Citrate cycle (TCA cycle) - Corynebacterium sp. 21KM1197.
KEGG pathway corm00020
Class: Metabolism > Carbohydrate metabolism
